One subsystem of 1122992.3 (emmamglass/bacterialvaginosis_interactions), a genome-scale metabolic model of Hoylesella timonensis 4401737 = DSM 22865 = JCM 15640: 10 reactions and 15 genes.
The model file names no subsystems; reactions are grouped by the subsystem or pathway that their identifiers have in BiGG, VMH, KEGG or MetaCyc, so a group may be only a fragment of its pathway.
Gene identifiers with a prefix, such as ful:C4N20_04100, appear to be sequence matches in KEGG and can belong to other species.

1. Mannose-1-Phosphate Guanylyltransferase, EC 2.7.7.13
   D-Mannose1-phosphate + GTP → GDP-mannose + PPi  (cytosol)
   Genes: ful:C4N20_04100 or peo:AS203_04560 or peo:AS203_00830 or pvo:PVOR_28829 or pet:PEIBARAKI_6548

2. GDP-D-mannose 4,6-dehydratase, EC 4.2.1.47
   GDP-mannose → GDP-4-dehydro-D-rhamnose + H2O  (cytosol)
   Genes: hty:BN2458_PEG0800 or pit:PIN17_A1441

3. GDP-L-fucose synthase, EC 1.1.1.271
   NADPH + H+ + GDP-4-dehydro-D-rhamnose ⇌ GDP-L-fucose + NADP  (cytosol)
   Genes: pit:PIN17_A1544

4. D-Fructose 1-phosphate D-glyceraldehyde-3-phosphate-lyase, EC 4.1.2.13
   D-fructose-1-phosphate ⇌ D-Glyceraldehyde + Glycerone-phosphate  (cytosol)
   Genes: peo:AS203_01630

5. D-Mannose 6-phosphate 1,6-phosphomutase, EC 5.4.2.8
   D-Mannose1-phosphate ⇌ D-mannose-6-phosphate  (cytosol)
   Genes: poc:NCTC13071_02075

6. D-mannose-6-phosphate aldose-ketose-isomerase, EC 5.3.1.8
   D-mannose-6-phosphate ⇌ 6-O-phosphonato-beta-D-fructofuranose  (cytosol)
   Genes: peo:AS203_08910

7. Diphosphate:Beta-D-Fructose-6-Phosphate 1-Phosphotransferase, EC 2.7.1.90
   PPi + 6-O-phosphonato-beta-D-fructofuranose ⇌ Phosphate + H+ + 1,6-di-O-phosphonato-beta-D-fructofuranose  (cytosol)
   Genes: pmz:HMPREF0659_A6875

8. ATP:D-fructose 6-phosphotransferase, EC 2.7.1.1, 2.7.1.4
   ATP + D-Fructose ⇌ ADP + H+ + 6-O-phosphonato-beta-D-fructofuranose  (cytosol)
   Genes: pfus:ADJ77_05985

9. D-Allose-6-Phosphate Aldose-Ketose-Isomerase, EC 5.3.1.-
   D-Allose 6-phosphate ⇌ Allulose 6-phosphate  (cytosol)
   Genes: pdt:Prede_1739

10. beta-D-Fructan fructohydrolase, EC 3.2.1.80
   Levan + H2O ⇌ D-Fructose  (cytosol)
   Genes: meku:HUW50_15545

Subsystem: Fructose and mannose metabolism